# Cardiolipin Biosynthesis CL(10:0/a-13:0/i-16:0/i-21:0) (SMP0179516, PW181208)

Organism: Homo sapiens
Category: Metabolic

## Reactions among these elements
1. Dihydroxyacetone phosphate + NADH => Glycerol 3-phosphate + NAD; catalyst: Glycerol-3-phosphate dehydrogenase [NAD(+)], cytoplasmic (GPD1)
2. Decanoyl-CoA + Glycerol 3-phosphate => Coenzyme A + LysoPA(10:0/0:0); catalyst: Glycerol-3-phosphate acyltransferase (GPAM), glycerol-3-phosphate acyltransferase
3. LysoPA(10:0/0:0) + Anteisotridecanoyl-CoA => Coenzyme A + PA(10:0/a-13:0); catalyst: 1-Acyl-sn-glycerol-3-phosphate acyltransferase epsilon

## Proteins
Glycerol-3-phosphate dehydrogenase [NAD(+)], cytoplasmic (GPD1, P21695); 1-Acyl-sn-glycerol-3-phosphate acyltransferase epsilon (AGPAT5, Q9NUQ2); Phosphatidate cytidylyltransferase 2 (CDS2, O95674); CDP-diacylglycerol--glycerol-3-phosphate 3-phosphatidyltransferase, mitochondrial (PGS1, Q32NB8); Phosphatidylglycerophosphatase and protein-tyrosine phosphatase 1 (PTPMT1, Q8WUK0); Cardiolipin synthase (CRLS1, Q9UJA2); Glycerol-3-phosphate acyltransferase

## Genes in the diagram
GPAM

## Metabolites
Anteisotridecanoyl-CoA; CDP-DG(i-16:0/i-21:0); Coenzyme A; Cytidine monophosphate; Cytidine triphosphate; Decanoyl-CoA; Dihydroxyacetone phosphate; Glycerol 3-phosphate; Hydrogen Ion; LysoPA(10:0/0:0); NAD; NADH; PA(10:0/a-13:0); PG(16:0/16:0); Phosphate; Pyrophosphate; Water

## Summary
Cardiolipin (CL) is an important component of the inner mitochondrial membrane where it constitutes about 20% of the total lipid composition. It is essential for the optimal function of numerous enzymes that are involved in mitochondrial energy metabolism (Wikipedia). Cardiolipin biosynthesis occurs mainly in the mitochondria, but there also exists an alternative synthesis route for CDP-diacylglycerol that takes place in the endoplasmic reticulum. This second route may supplement this pathway. All membrane-localized enzymes are coloured dark green in the image. First, dihydroxyacetone phosphate (or glycerone phosphate) from glycolysis is used by the cytosolic enzyme glycerol-3-phosphate dehydrogenase [NAD(+)] to synthesize sn-glycerol 3-phosphate. Second, the mitochondrial outer membrane enzyme glycerol-3-phosphate acyltransferase esterifies an acyl-group to the sn-1 position of sn-glycerol 3-phosphate to form 1-acyl-sn-glycerol 3-phosphate (lysophosphatidic acid or LPA). Third, the enzyme 1-acyl-sn-glycerol-3-phosphate acyltransferase converts LPA into phosphatidic acid (PA or 1,2-diacyl-sn-glycerol 3-phosphate) by esterifying an acyl-group to the sn-2 position of the glycerol backbone. PA is then transferred to the inner mitochondrial membrane to continue cardiolipin synthesis. Fourth, magnesium-dependent phosphatidate cytidylyltransferase catalyzes the conversion of PA into CDP-diacylglycerol. Fifth, CDP-diacylglycerol--glycerol-3-phosphate 3-phosphatidyltransferase synthesizes phosphatidylglycerophosphate (PGP). Sixth, phosphatidylglycerophosphatase and protein-tyrosine phosphatase dephosphorylates PGP to form phosphatidylglycerol (PG). Last, cardiolipin synthase catalyzes the synthesis of cardiolipin by transferring a phosphatidyl group from a second CDP-diacylglycerol to PG. It requires a divalent metal cation cofactor.

## References
PMID 16678169, PMID 21173190, PMID 22409430, PMID 18238778, PMID 24549054, PMID 7772607, PMID 14702039, PMID 17974005